Aminobenzoate degradation in an organism or community that the file does not name
Subsystem of HOT1A3_DRAM_genome_annotated_KO_2023_05_03_10_00_30_nogap_model_SEED_model (wosnat/HOT1A3-model), a genome-scale metabolic model of an organism or community that the file does not name. It holds 4 reactions and 3 genes.
The model file names no subsystems; reactions are grouped by the subsystem or pathway that their identifiers have in BiGG, VMH, KEGG or MetaCyc, so a group may be only a fragment of its pathway.

- H2O + Benzamide -> NH3 + Benzoate in the cytosol_0. Acylamide aminohydrolase (EC 3.5.1.4), encoded by ACZ81_RS19175.
- H+ + 4-Hydroxybenzoate -> CO2 + Phenol in the cytosol_0. 4 hydroxybenzoate carboxy lyase phenol forming (EC 4.1.1.61), encoded by ACZ81_RS00880.
- NADPH + O2 + H+ + Thiobenzamide -> H2O + NADP + Thiobenzamide S-oxide in the cytosol_0. rxn07627 (EC 1.14.13.-), encoded by ACZ81_RS13550.
- NADPH + O2 + H+ + Thiobenzamide S-oxide -> H2O + NADP + Thiobenzamide S,S-dioxide in the cytosol_0. rxn07628 (EC 1.14.13.-), encoded by ACZ81_RS13550.

Genes: ACZ81_RS19175, ACZ81_RS00880, ACZ81_RS13550